Folate Metabolism in [Ruminococcus] torques ATCC 27756
Subsystem of Ruminococcus torques ATCC 27756 (cgj-tang/MAMBO_MCMC_run), a genome-scale metabolic model of [Ruminococcus] torques ATCC 27756. It holds 13 reactions and 13 genes.
The model file names no subsystems; reactions are grouped by the subsystem or pathway that their identifiers have in BiGG, VMH, KEGG or MetaCyc, so a group may be only a fragment of its pathway.

1. alkaline phosphatase (Dihydroneopterin) (AKP1), EC 3.1.3.1
   7,8-dihydroneopterin 3'-triphosphate(4-) + 3 H2O → Dihydroneopterin + 2 H+ + 3 phosphate  (cytosol)
   Genes: 0000000.0.peg.572

2. Meso-diaminopimelate D-dehydrogenase (DAPMDH), EC 1.4.1.16
   meso-2,6-Diaminoheptanedioate + H2O + NADP+ ⇌ H+ + L-2-Amino-6-oxopimelate + NADPH + Ammonium  (cytosol)
   Genes: 411460.6.peg.1068

3. dihydrofolate reductase (DHFOR2), EC 1.5.1.3
   7,8-Dihydrofolate + NADP+ ⇌ Folate + NADPH  (cytosol)
   Genes: 0000000.0.peg.1094 or 0000000.0.peg.819 or 0000000.0.peg.957

4. TetrahydrofolateL-glutamate gamma-ligase (ADP-forming) (FPGS_tm), EC 6.3.2.17
   ATP + L-glutamate(1-) + 5,6,7,8-Tetrahydrofolate → ADP + H+ + phosphate + Tetrahydrofolyl-[Glu](2)  (cytosol)
   Genes: 0000000.0.peg.1557 or 0000000.0.peg.570

5. 5-formethyltetrahydrofolate cyclo-ligase (FTHFCL), EC 6.3.3.2
   5-formyltetrahydrofolate(2-) + ATP → ADP + 5,10-Methenyltetrahydrofolate + phosphate  (cytosol)
   Genes: 0000000.0.peg.2185

6. methenyltetrahydrofolate cyclohydrolase (MTHFC), EC 3.5.4.9
   H2O + 5,10-Methenyltetrahydrofolate ⇌ 10-Formyltetrahydrofolate + H+  (cytosol)
   Genes: 0000000.0.peg.2164 and 0000000.0.peg.2165

7. folylpolyglutamate synthetase (10fthf) (FPGS7), EC 6.3.2.17
   10-Formyltetrahydrofolate + ATP + 4 L-glutamate(1-) → 10-formyltetrahydrofolate-[Glu](5) + ADP + 3 H2O + H+ + phosphate  (cytosol)
   Genes: 0000000.0.peg.1557 or 0000000.0.peg.570

8. methylenetetrahydrofolate dehydrogenase (NADP) (MTHFD), EC 1.5.1.5
   5,10-Methylenetetrahydrofolate + NADP+ ⇌ 5,10-Methenyltetrahydrofolate + NADPH  (cytosol)
   Genes: 0000000.0.peg.2165

9. Formate-tetrahydrofolate ligase (FTHFL), EC 6.3.2.17
   ATP + Formate + 5,6,7,8-Tetrahydrofolate → 10-Formyltetrahydrofolate + ADP + phosphate  (cytosol)
   Genes: 0000000.0.peg.2164

10. 2-amino-4-hydroxy-6-hydroxymethyldihydropteridine diphosphokinase (HPPK), EC 2.7.6.3
   2-Amino-4-hydroxy-6-hydroxymethyl-7,8-dihydropteridine + ATP → 2-Amino-4-hydroxy-6-hydroxymethyl-7,8-dihydropteridine diphosphate + AMP + H+  (cytosol)
   Genes: 0000000.0.peg.574

11. dihydropteroate synthase (FOLD3), EC 2.5.1.15
   2-Amino-4-hydroxy-6-hydroxymethyl-7,8-dihydropteridine diphosphate + 4-Aminobenzoate → Dihydropteroate + Diphosphate  (cytosol)
   Genes: 0000000.0.peg.573

12. methylenetetrahydrofolate reductase NADPH2 (METFR), EC 1.5.1.20
   5-Methyltetrahydrofolate + NADP+ ⇌ 2 H+ + 5,10-Methylenetetrahydrofolate + NADPH  (cytosol)
   Genes: 0000000.0.peg.38

13. 5-methyltetrahydrofolate:NAD+ oxidoreductase One carbon pool by folate / Methane metabolism EC:1.5.1.20 (r0792)
   5-Methyltetrahydrofolate + NAD+ ⇌ 2 H+ + 5,10-Methylenetetrahydrofolate + NADH  (cytosol)
   Genes: 0000000.0.peg.38

Genes: 0000000.0.peg.572, 411460.6.peg.1068, 0000000.0.peg.1094, 0000000.0.peg.819, 0000000.0.peg.957, 0000000.0.peg.573, 0000000.0.peg.1557, 0000000.0.peg.570, 0000000.0.peg.2185, 0000000.0.peg.2164, 0000000.0.peg.574, 0000000.0.peg.38, 0000000.0.peg.2165